# De Novo Triacylglycerol Biosynthesis TG(15:0/18:2(9Z,12Z)/24:1(15Z)) (SMP0017316, PW018191)

Organism: Homo sapiens
Category: Metabolic

## Summary
A triglyceride (TG, triacylglycerol, TAG, or triacylglyceride) is an ester derived from glycerol and three fatty acids. Triglycerides are the main constituents of body fat in humans and other animals, as well as vegetable fat. They are also present in the blood to enable the bidirectional transference of adipose fat and blood glucose from the liver, and are a major component of human skin oils. (Wikipedia) De novo biosynthesis of triglycerides is also known as the phosphatidic acid pathway, and it is mainly associated with the liver and adipose tissue. All membrane-localized enzymes are coloured dark green in the image. First, dihydroxyacetone phosphate (or glycerone phosphate) from glycolysis is used by the cytosolic enzyme glycerol-3-phosphate dehydrogenase [NAD(+)] to synthesize sn-glycerol 3-phosphate. Second, the mitochondrial outer membrane enzyme glycerol-3-phosphate acyltransferase esterifies an acyl-group to the sn-1 position of sn-glycerol 3-phosphate to form 1-acyl-sn-glycerol 3-phosphate (lysophosphatidic acid or LPA). The next three steps are localized to the endoplasmic reticulum membrane. The enzyme 1-acyl-sn-glycerol-3-phosphate acyltransferase converts LPA into phosphatidic acid (1,2-diacyl-sn-glycerol 3-phosphate) by esterifying an acyl-group to the sn-2 position of the glycerol backbone. Next, magnesium-dependent phosphatidate phosphatase catalyzes the conversion of phosphatidic acid into diacylglycerol. Last, the enzyme diacylglycerol O-acyltransferase synthesizes triacylglycerol from diacylglycerol and a fatty acyl-CoA.

## Reactions and transport
1. NADH + Dihydroxyacetone phosphate + Hydrogen Ion => NAD + Glycerol 3-phosphate; enzyme: Glycerol-3-phosphate dehydrogenase [NAD(+)], cytoplasmic (GPD1)
2. Pentadecanoyl-CoA + Glycerol 3-phosphate => Coenzyme A + LPA(15:0/0:0); enzyme: Glycerol-3-phosphate acyltransferase 1, mitochondrial (GPAM)
3. Linoleoyl-CoA + LPA(15:0/0:0) => Coenzyme A + PA(15:0/18:2(9Z,12Z)); enzyme: 1-acyl-sn-glycerol-3-phosphate acyltransferase alpha (AGPAT1)
4. Water + PA(15:0/18:2(9Z,12Z)) => DG(15:0/18:2(9Z,12Z)/0:0) + Phosphate; enzyme: Phosphatidate phosphatase LPIN1 (LPIN1)
5. Nervonoyl-CoA + DG(15:0/18:2(9Z,12Z)/0:0) => Coenzyme A + TG(15:0/18:2(9Z,12Z)/24:1(15Z)); enzyme: Diacylglycerol O-acyltransferase 1 (DGAT1)

## Linked pathways
Glycolysis via Dihydroxyacetone phosphate

## Proteins
Glycerol-3-phosphate acyltransferase 1, mitochondrial (GPAM, Q9HCL2); Glycerol-3-phosphate dehydrogenase [NAD(+)], cytoplasmic (GPD1, P21695); 1-acyl-sn-glycerol-3-phosphate acyltransferase alpha (AGPAT1, Q99943); Diacylglycerol O-acyltransferase 1 (DGAT1, O75907); Phosphatidate phosphatase LPIN1 (LPIN1, Q14693)

## Metabolites
Coenzyme A; DG(15:0/18:2(9Z,12Z)/0:0); Dihydroxyacetone phosphate; Glycerol 3-phosphate; Hydrogen Ion; LPA(15:0/0:0); Linoleoyl-CoA; NAD; NADH; Nervonoyl-CoA; PA(15:0/18:2(9Z,12Z)); Pentadecanoyl-CoA; Phosphate; TG(15:0/18:2(9Z,12Z)/24:1(15Z)); Water

## References
PMID 18238778, PMID 21873652, PMID 16214399, PMID 8944226, PMID 24549054, PMID 7772607, PMID 14702039, PMID 17974005